A KEGG organism pathway
Organism: Bordetella pertussis CS (Prokaryotes > Bacteria > Betaproteobacteria > Bordetella)
Genes are placed on KEGG's reference pathway by orthology. The organism may not use every step.

[Interactions and regulation (reference wiring, genes placed by orthology)]
* Key: -> activation, -| inhibition, => induced expression, =| repressed expression, --- binding, -+- dissociation, ..> indirect effect, -/- lost interaction, ... state change.
* Sulfate/Thiosulfate is linked to cysA (relation type not given)
* Orthophosphate is linked to the complex of pstB + pstA + pstC + pstS (relation type not given)
* Tungstate is linked to the complex of BPTD_1462 [tupC] + BPTD_1463 [tupA] (relation type not given)
* L-Glutamine is linked to the complex of glnQ + glnP + glnH (relation type not given)
* Orthophosphoric monoester is linked to the complex of BPTD_3427 [phnE]/BPTD_3428 [phnE] + BPTD_3431 [phnD] (relation type not given)
* Capsular polysaccharide is linked to the complex of kpsM + kpsT + kpsE (relation type not given)
* Taurine is linked to the complex of BPTD_3620 [tauC] + BPTD_3619 [tauA] (relation type not given)
* Alkanesulfonate is linked to the complex of BPTD_0471 [ssuB]/BPTD_3797 [ssuB] + BPTD_0470 [ssuC]/BPTD_3796 [ssuC] + BPTD_0472 [ssuA]/BPTD_3798 [ssuA] (relation type not given)
* L-Glutamate/L-Aspartate is linked to the complex of gltL + gltJ + gltK + BPTD_0055 [gltI]/BPTD_0766 [gltI] (relation type not given)
* Lipo-oligosaccharide is linked to the complex of nodI + nodJ (relation type not given)
* Fe3+ is linked to the complex of BPTD_1441 [afuC]/BPTD_2237 [afuC]/BPTD_2511 [afuC] + BPTD_1442 [afuB] group (BPTD_1442 [afuB], BPTD_1586 [afuB], BPTD_2236 [afuB], BPTD_2512 [afuB]) + BPTD_1587 [afuA] group (BPTD_1587 [afuA], BPTD_2231 [afuA], BPTD_2234 [afuA], BPTD_2513 [afuA]) (relation type not given)
* Molybdate is linked to the complex of modD + modC + modB/BPTD_3068 [modA] (relation type not given)
* L-Cystine is linked to the complex of BPTD_1348 [tcyC] + BPTD_1349 [tcyB] + BPTD_1350 [tcyA] (relation type not given)
* L-Amino acid is linked to the complex of BPTD_3771 [aapP] + BPTD_3772 [aapM] + BPTD_3773 [aapQ] + BPTD_0567 [aapJ]/BPTD_1511 [aapJ]/BPTD_3774 [aapJ] (relation type not given)
* Lipoprotein is linked to the complex of lolD + lolC (relation type not given)
* Putrescine is linked to the complex of BPTD_2304 [potI] + BPTD_2306 [potG] + BPTD_2307 [potF] + BPTD_2305 [potH] (relation type not given)
* Lipopolysaccharide is linked to the complex of BPTD_0703 [lptB] + BPTD_0320 [lptG] + BPTD_2377 [lptF] (relation type not given)
* Maltose/Maltodextrin is linked to BPTD_2784 [msmX] (relation type not given)
* Betaine/Choline/L-Proline is linked to the complex of BPTD_2025 [proV] + BPTD_2024 [proW] + BPTD_2023 [proX]/BPTD_3519 [proX] (relation type not given)
* Galactose oligosaccharide/Cyclomaltodextrin/Maltodextrin is linked to BPTD_2784 [msmX] (relation type not given)
* L-Valine/L-Leucine/L-Isoleucine is linked to the complex of livF group (livF, BPTD_3663 [livG], BPTD_0228 [livF], BPTD_0626 [livF], BPTD_1923 [livF], BPTD_2699 [livF], BPTD_3155 [livF], BPTD_3383 [livF], BPTD_3523 [livF]) + livG group (livG, BPTD_0627 [livG], BPTD_3517 [livG], BPTD_0229 [livG], BPTD_1922 [livG], BPTD_2700 [livG], BPTD_3156 [livG], BPTD_3382 [livG], BPTD_3524 [livG], BPTD_3663 [livG]) + livM group (livM, BPTD_1921 [livH], BPTD_0230 [livM], BPTD_0627 [livG], BPTD_2701 [livM], BPTD_2838 [livM], BPTD_3153 [livM], BPTD_3380 [livM], BPTD_3517 [livG], BPTD_3520 [livM], BPTD_3664 [livM]) + livH group (livH, BPTD_0231 [livH], BPTD_0628 [livH], BPTD_1921 [livH], BPTD_2056 [livH], BPTD_2702 [livH], BPTD_2839 [livH], BPTD_3154 [livH], BPTD_3381 [livH], BPTD_3516 [livH], BPTD_3521 [livH], BPTD_3665 [livH]) + livK group (livK, livJ, BPTD_0232 [livK], BPTD_0629 [livK], BPTD_1488 [livK], BPTD_1920 [livK], BPTD_2057 [livK], BPTD_2375 [livK], BPTD_2703 [livK], BPTD_2842 [livK], BPTD_3157 [livK], BPTD_3279 [livK], BPTD_3379 [livK], BPTD_3515 [livK], BPTD_3522 [livK], BPTD_3661 [livK]) (relation type not given)
* Melibiose/Raffinose/Isomaltotriose is linked to BPTD_2784 [msmX] (relation type not given)
* Mannitol/D-Sorbitol is linked to BPTD_2784 [msmX] (relation type not given)
* D-Methionine is linked to the complex of BPTD_2769 [metN] + BPTD_2770 [metI] + BPTD_0379 [metQ] group (BPTD_0379 [metQ], BPTD_1282 [metQ], BPTD_2771 [metQ], BPTD_3386 [metQ]) (relation type not given)
* Sucrose/Maltose/alpha,alpha-Trehalose is linked to BPTD_2784 [msmX] (relation type not given)
* Glutathione is linked to the complex of BPTD_2354 [gsiA] + BPTD_2351 [gsiD] + BPTD_2352 [gsiC] + BPTD_2353 [gsiB] (relation type not given)
* Cellobiose is linked to BPTD_2784 [msmX] (relation type not given)
* alpha-1,5-L-Arabinobiose/alpha-1,5-L-Arabinotriose/alpha-1,5-L-Arabinotetraose is linked to BPTD_2784 [msmX] (relation type not given)
* Chitobiose is linked to BPTD_2784 [msmX] (relation type not given)
* Phospholipid is linked to the complex of BPTD_0096 [mlaF]/BPTD_3702 [mlaF] + BPTD_0095 [mlaE]/BPTD_3703 [mlaE] + BPTD_3706 [mlaC] + BPTD_3704 [mlaD] (relation type not given)
* D-Glucose/D-Mannose is linked to BPTD_2784 [msmX] (relation type not given)
* Biotin is linked to the complex of BPTD_3513 [bioN] + BPTD_3512 [bioM] + BPTD_3514 [bioY] (relation type not given)
* Biotin is linked to BPTD_3514 [bioY] (relation type not given)
* sn-Glycerol 3-phosphate is linked to the complex of ugpC/BPTD_0120 [ugpC] + ugpE/BPTD_0117 [ugpE] + ugpA/BPTD_0118 [ugpA] + ugpB/BPTD_0119 [ugpB] (relation type not given)
* Glycerol is linked to the complex of BPTD_2597 [glpQ] + BPTD_2595 [glpV] + BPTD_2599 [glpT] (relation type not given)

[Genes]
* sbp (BPTD_0961): sulfate-binding protein precursor [K23163]
* cysA (BPTD_0964): sulfate transport ATP-binding protein [K02045; EC 7.3.2.3]
* BPTD_1463: hypothetical protein [K05772]
* BPTD_1462: ABC transporter ATP-binding protein [K06857; EC 7.3.2.6]
* BPTD_3619: periplasmic solute-binding protein [K15551]
* BPTD_3620: ABC transport system permease protein [K15552]
* BPTD_0472: hypothetical protein [K15553]
* BPTD_3798: putative periplasmic protein [K15553]
* BPTD_0470: ABC transporter, permease component [K15554]
* BPTD_3796: ABC transporter permease protein [K15554]
* BPTD_0471: ABC-transporter, ATP-binding component [K15555; EC 7.6.2.14]
* BPTD_3797: ABC transporter ATP-binding protein [K15555; EC 7.6.2.14]
* modB (BPTD_3058): molybdate-binding periplasmic protein precursor [K02020]
* BPTD_3068: putative molybdate-binding periplasmic protein [K02020]
* modC (BPTD_3057): molybdenum transport system permease protein [K02018]
* modD (BPTD_3056): molybdenum transport ATP-binding protein [K02017; EC 7.3.2.5]
* BPTD_1587: putative iron binding protein [K02012]
* BPTD_2231: putative regulatory lipoprotein [K02012]
* BPTD_2234: putative periplasmic protein [K02012]
* BPTD_2513: hypothetical protein [K02012]
* BPTD_1442: ABC transporter permease [K02011]
* BPTD_1586: putative inner membrane component of binding-protein-dependent transport system [K02011]
* BPTD_2236: putative ABC transport permease [K02011]
* BPTD_2512: ABC transport protein, solute-binding protein [K02011]
* BPTD_1441: ABC transporter ATP-binding protein [K02010; EC 7.2.2.7]
* BPTD_2237: putative ABC transport ATP-binding subunit [K02010; EC 7.2.2.7]
* BPTD_2511: ABC transport protein, ATP-binding component [K02010; EC 7.2.2.7]
* BPTD_2307: putative polyamine transport protein [K11073]
* BPTD_2304: putative inner membrane permease polyamine transport protein [K11074]
* BPTD_2305: putative inner membrane permease polyamine transport protein [K11075]
* BPTD_2306: putative polyamine transport ATP-binding protein [K11076; EC 7.6.2.16]
* BPTD_2023: putative periplasmic substrate-binding protein [K02002]
* BPTD_3519: putative solute-binding periplasmic protein [K02002]
* BPTD_2024: putative binding-protein-dependent transport protein [K02001]
* BPTD_2025: putative ABC-transporter ATP-binding protein [K02000; EC 7.6.2.9]
* BPTD_2784: ABC transport protein, ATP-binding component [K10112; EC 7.5.2.-]
* BPTD_3706: hypothetical protein [K07323]
* BPTD_3704: hypothetical protein [K02067]
* BPTD_0095: putative integral membrane protein [K02066]
* BPTD_3703: hypothetical protein [K02066]
* BPTD_0096: ABC transporter ATP-binding protein [K02065]
* BPTD_3702: putative ABC transporter, ATP-binding protein [K02065]
* BPTD_2595: hypothetical protein [K17321]
* BPTD_2597: putative ABC transport protein, inner membrane component [K17323]
* BPTD_2599: ABC transporter ATP-binding protein [K17325]
* BPTD_0119: extracellular solute-binding protein [K05813]
* ugpB (BPTD_1271): glycerol-3-phosphate-binding periplasmic protein precursor [K05813]
* BPTD_0118: inner membrane component of binding-protein-dependent transport system [K05814]
* ugpA (BPTD_1272): sn-glycerol-3-phosphate transport system, permease protein [K05814]
* BPTD_0117: inner membrane component of binding-protein-dependent transport system [K05815]
* ugpE (BPTD_1273): sn-glycerol-3-phosphate transport system permease protein [K05815]
* BPTD_0120: sugar ABC transporter, ATP-binding protein [K05816; EC 7.6.2.10]
* ugpC (BPTD_1274): glycerol-3-phosphate transporter ATP-binding subunit [K05816; EC 7.6.2.10]
* pstS (BPTD_1064): phosphate-binding periplasmic protein precursor [K02040]
* pstC (BPTD_1063): phosphate transport system permease protein [K02037]
* pstA (BPTD_1062): phosphate transport system permease protein [K02038]
* pstB (BPTD_1061): phosphate transport ATP-binding protein [K02036; EC 7.3.2.1]
* BPTD_3431: hypothetical protein [K02044]
* BPTD_3427: binding-protein-dependent transport system permease protein [K02042]
* BPTD_3428: binding-protein-dependent transport systems inner membrane component [K02042]
* glnH (BPTD_1555): glutamine ABC transporter periplasmic protein [K10036]
* glnP (BPTD_1556): glutamine ABC transporter permease protein [K10037]
* glnQ (BPTD_1557): glutamine ABC transporter ATP-binding protein [K10038; EC 7.4.2.1]
* BPTD_0055: amino-acid ABC transporter binding protein precursor [K10001]
* BPTD_0766: extracellular solute-binding protein [K10001]
* gltK (BPTD_0053): glutamate/aspartate transport system permease protein [K10002]
* gltK (BPTD_0768): glutamate/aspartate transport system permease protein [K10002]
* gltJ (BPTD_0054): glutamate/aspartate transport system permease protein [K10003]
* gltL (BPTD_0769): glutamate/aspartate transport ATP-binding protein [K10004; EC 7.4.2.1]
* BPTD_0567: amino acid-binding periplasmic protein [K09969]
* BPTD_1511: putative extracellular solute-binding protein [K09969]
* BPTD_3774: putative ABC transporter periplasmic amino acid-binding protein [K09969]
* BPTD_3773: putative amino acid ABC transporter permease protein [K09970]
* BPTD_3772: putative amino acid ABC transporter permease protein [K09971]
* BPTD_3771: putative amino acid ABC transporter ATP-binding protein [K09972; EC 7.4.2.1]
* BPTD_1350: putative amino-acid ABC transporter, periplasmic amino acid-binding protein [K02424]
* BPTD_1349: putative amino-acid ABC transporter, permease protein [K10009]
* BPTD_1348: putative amino-acid ABC transporter, ATP-binding protein [K10010; EC 7.4.2.1]
* BPTD_0232: putative ABC transporter substrate binding protein [K01999]
* BPTD_0629: putative leu/Ile/val-binding protein precursor [K01999]
* livK (BPTD_1089): putative amino acids binding protein [K01999]
* livJ (BPTD_1267): leu/Ile/val-binding protein precursor [K01999]
* livJ (BPTD_1275): leu/Ile/val-binding protein precursor [K01999]
* BPTD_1488: hypothetical protein [K01999]
* BPTD_1920: branched-chain amino acid-binding protein [K01999]
* BPTD_2057: putative ABC-transporter substrate-binding protein [K01999]
* BPTD_2375: putative ABC transport protein, substrate-binding component [K01999]
* BPTD_2703: putative ABC transport solute-binding protein [K01999]
* BPTD_2842: putative branched-chain amino acid-binding protein [K01999]
* BPTD_3157: putative amino acid binding precursor protein [K01999]
* BPTD_3279: putative binding-protein-dependent transport protein [K01999]
* BPTD_3379: putative branched-chain amino acid binding protein [K01999]
* BPTD_3515: hypothetical protein [K01999]
* BPTD_3522: hypothetical protein [K01999]
* BPTD_3661: hypothetical protein [K01999]
* BPTD_0231: branched chain amino acid ABC transporter permease [K01997]
* BPTD_0628: branched-chain amino acid ABC transporter, permease protein [K01997]
* livH (BPTD_1087): high-affinity branched-chain amino acid transport system permease protein [K01997]
* livH (BPTD_1266): high-affinity branched-chain amino acid transport system, permease protein [K01997]
* BPTD_1921: putative permease component of branched-chain amino acid transport system [K01997, K01998]
* BPTD_2056: putative ABC-transporter permease component [K01997]
* BPTD_2702: putative ABC transport protein, inner membrane component [K01997]
* BPTD_2839: branched chain amino acid ABC transporter permease [K01997]
* BPTD_3154: putative ABC transpoter permease protein [K01997]
* BPTD_3381: putative branched-chain amino acid transport permease [K01997]
* BPTD_3516: branched-chain amino acid transport system permease protein [K01997]
* BPTD_3521: putative branched-chain amino acid transport permease [K01997]
* BPTD_3665: branched-chain amino acid transport system permease [K01997]
* BPTD_0230: branched chain amino acid ABC transporter permease [K01998]
* BPTD_0627: branched-chain amino acid ABC transporter, permease protein [K01995, K01998]
* livM (BPTD_1265): leucine/isoleucine/valine transporter permease subunit [K01998]
* BPTD_2701: putative ABC transport protein, ATP-binding component [K01998]
* BPTD_2838: branched chain amino acid ABC transporter permease [K01998]
* BPTD_3153: putative ABC transporter permease protein [K01998]
* BPTD_3380: putative branched-chain amino acid transport permease [K01998]
* BPTD_3517: putative branched-chain amino acid transport system protein [K01995, K01998]
* BPTD_3520: putative branched-chain amino acid transport permease [K01998]
* BPTD_3664: branched-chain amino acid transport system permease [K01998]
* BPTD_0229: putative branched-chain amino acid transporter, ATP-binding protein [K01995]
* livG (BPTD_1086): high-affinity branched-chain amino acid transport ATP-binding protein [K01995]
* livG (BPTD_1264): leucine/isoleucine/valine transporter ATP-binding subunit [K01995]
* livG (BPTD_1630): high-affinity branched-chain amino acid transport, ATP-binding protein [K01995]
* BPTD_1922: putative ATP-binding component of branched-chain amino acid ABC transporter [K01995]
* BPTD_2700: putative ABC transport protein, ATP-binding component [K01995]
* livG (BPTD_2837): high-affinity branched-chain amino acid transport ATP-binding protein [K01995]
* BPTD_3156: putative ABC transporter ATP-binding protein [K01995]
* BPTD_3382: putative branched-chain amino acid transport ATP-binding ABC transporter [K01995]
* BPTD_3524: ABC transporter ATP-binding protein [K01995]
* BPTD_3663: branched-chain amino acid transport ATP-binding protein [K01995, K01996]
* BPTD_0228: high-affinity branched-chain amino acid transporter, ATP-binding protein [K01996]
* BPTD_0626: branched-chain amino acid ABC transporter, ATP-binding protein [K01996]
* livF (BPTD_1090): high-affinity branched-chain amino acid transport ATP-binding protein [K01996]
* livF (BPTD_1263): high-affinity branched-chain amino acid transport, ATP-binding protein [K01996]
* livF (BPTD_1631): high-affinity branched-chain amino acid transport, ATP-binding protein [K01996]
* BPTD_1923: putative ATP-binding component of ABC transporter [K01996]
* BPTD_2699: putative ABC transport protein, ATP-binding component [K01996]
* livF (BPTD_2836): high-affinity branched-chain amino acid transport ATP-binding protein [K01996]
* BPTD_3155: putative ABC transporter ATP-binding protein [K01996]
* BPTD_3383: putative branched-chain amino acid transport ATP-binding ABC transporter [K01996]
* BPTD_3523: ABC transporter ATP-binding protein [K01996]
* BPTD_0379: hypothetical protein [K02073]
* BPTD_1282: hypothetical protein [K02073]
* BPTD_2771: hypothetical protein [K02073]
* BPTD_3386: hypothetical protein [K02073]
* BPTD_2770: ABC transport protein, inner membrane component [K02072]
* BPTD_2769: ABC transport protein, ATP-binding component [K02071]
* BPTD_2353: putative binding-protein-dependent transport periplasmic protein [K13889]
* BPTD_2352: putative binding-protein-dependent transport permease [K13890]
* BPTD_2351: putative binding-protein-dependent transport permease [K13891]
* BPTD_2354: putative ABC transporter ATP-binding subunit [K13892]
* BPTD_3514: BioY family protein [K03523]
* BPTD_3513: putative cobalt transport protein [K16783]
* BPTD_3512: ABC transporter ATP-binding protein [K16784; EC 7.6.2.-]
* kpsE (BPTD_1605): capsule polysaccharide export inner-membrane protein [K10107]
* kpsM (BPTD_1603): putative polysialic acid transport protein [K09688]
* kpsT (BPTD_1604): polysialic acid transport ATP-binding protein [K09689; EC 7.6.2.12]
* nodJ (BPTD_1206): ABC transporter, permease protein [K09694]
* nodI (BPTD_1205): ABC, transporter, ATP-binding protein [K09695]
* lolC (BPTD_1099): lipoprotein releasing system transmembrane protein [K09808]
* lolD (BPTD_1100): lipoprotein releasing system ATP-binding protein [K09810; EC 7.6.2.-]
* BPTD_2377: putative integral membrane protein [K07091]
* BPTD_0320: hypothetical protein [K11720]
* BPTD_0703: ABC transporter [K06861; EC 7.5.2.5]
* BPTD_3776: putative permease protein [K09811]
* ftsE (BPTD_3775): cell division ATP-binding protein [K09812]
* BPTD_2280: putative ABC transporter [K11085; EC 7.5.2.6]
* cyaB (BPTD_0762): cyclolysin secretion ATP-binding protein [K11004]
* BPTD_0895: ABC transporter, ATP-binding protein [K24821]
* BPTD_0267: ABC transporter ATP-binding protein [K16012]
* BPTD_0268: ABC transporter ATP-binding protein [K16013]

[Compounds on the reference map, across all species]
Orthophosphate; L-Glutamate; D-Glucose; Heme; Manganese; Glycine; Zinc cation; L-Alanine; L-Lysine; L-Aspartate; Glutathione; Sulfate; L-Arginine; L-Glutamine; L-Serine; Copper; L-Ornithine; L-Phenylalanine; Urea; Nitrite; Sucrose; sn-Glycerol 3-phosphate; D-Fructose; Oligopeptide; Dipeptide; Choline; Glycerol; Biotin; D-Ribose; L-Leucine; Putrescine; L-Histidine; myo-Inositol; N-Acetyl-D-glucosamine; L-Proline; L-Amino acid; D-Mannose; Cobalt ion; D-Xylose; L-Valine; Cellobiose; L-Threonine; Maltose; Adenosine; Lactose; Nitrate; Taurine; Riboflavin; L-Arabinose; HCO3-; Nickel; Inosine; Uridine; Spermidine; Thiosulfate; Deoxyguanosine; D-Galacturonate; Lipopolysaccharide; Thiamine; Xylitol; Guanosine; Mannitol; L-Isoleucine; 5-Aminolevulinate; Pectate; Cytidine; Carnitine; L-Cystine; Raffinose; Erythritol; Deoxyuridine; Deoxyadenosine; Betaine; D-Sorbitol; D-Methionine; Phospholipid; Deoxycytidine; Choline sulfate; Cyclomaltodextrin; alpha,alpha-Trehalose; Orthophosphoric monoester; Hydroxyproline; Inositol 1-phosphate; 4-Trimethylammoniobutanoate; 4-Amino-5-hydroxymethyl-2-methylpyrimidine; Sodium cation; Cyanate; D-Allose; Phthalate; Xylobiose; Bacitracin; Chitobiose; Nopaline; D-Rhamnose; Xanthosine; Lipoprotein; Maltotriose; Maltodextrin; Oleandomycin; Isomaltotriose; Digalacturonate; 2-Aminoethylphosphonate; Galactose oligosaccharide; Methyl beta-D-galactoside; (E)-4-(Trimethylammonio)but-2-enoate; Octopine; Ciprofloxacin; Melibiose; Deoxyinosine; Vitamin B12; Fe(III)hydroxamate; Fe(III)dicitrate; Fe-enterobactin; Molybdate; Norfloxacin; Capsular polysaccharide; Lipo-oligosaccharide; Teichoic acid; Hemine; Sparfloxacin; Moxifloxacin; Polymyxin B; Colistin sulfate; Fe2+; Fe3+; Alkanesulfonate; Coelichelin; AI-2; Mannopine; Nickel(2+); N-Formyl-4-amino-5-aminomethyl-2-methylpyrimidine; alpha-1,5-L-Arabinobiose; alpha-1,5-L-Arabinotriose; alpha-1,5-L-Arabinotetraose; Aldotetraouronic acid; Tungstate; D-Galactofuranose; S-Methyl-L-cysteine; Maltotetraose

This pathway is ABC transporters - Bordetella pertussis CS.
KEGG pathway bpc02010
Class: Environmental Information Processing > Membrane transport

The ATP-binding cassette (ABC) transporters form one of the largest known protein families, and are widespread in bacteria, archaea, and eukaryotes. They couple ATP hydrolysis to active transport of a wide variety of substrates such as ions, sugars, lipids, sterols, peptides, proteins, and drugs. The structure of a prokaryotic ABC transporter usually consists of three components; typically two integral membrane proteins each having six transmembrane segments, two peripheral proteins that bind and hydrolyze ATP, and a periplasmic (or lipoprotein) substrate-binding protein. Many of the genes for the three components form operons as in fact observed in many bacterial and archaeal genomes. On the other hand, in a typical eukaryotic ABC transporter, the membrane spanning protein and the ATP-binding protein are fused, forming a multi-domain protein with the membrane-spanning domain (MSD) and the nucleotide-binding domain (NBD).
